Nitrotoluene degradation - Sphingopyxis sp. FD7
KEGG pathway spfd00633
Organism: Sphingopyxis sp. FD7 (Prokaryotes > Bacteria > Alphaproteobacteria > Sphingopyxis)
Derived from the reference map by orthology, which does not show that the pathway is active here.
Only part of this genome's gene assignments is listed here.
Class: Metabolism > Xenobiotics biodegradation and metabolism

Reactions:
  Trinitrotoluene => 4-Hydroxylamino-2,6-dinitrotoluene. Trinitrotoluene + 2 NADPH + 2 H+ <=> 4-Hydroxylamino-2,6-dinitrotoluene + 2 NADP+ + H2O (R08014, EC 1.-.-.-). Catalysed by N-ethylmaleimide reductase: SPYCA_2949.
  Trinitrotoluene => 4-Hydroxylamino-2,6-dinitrotoluene. Trinitrotoluene + 2 NADH + 2 H+ <=> 4-Hydroxylamino-2,6-dinitrotoluene + 2 NAD+ + H2O (R08017, EC 1.-.-.-). Catalysed by N-ethylmaleimide reductase: SPYCA_2949.
  Trinitrotoluene => 2-Hydroxylamino-4,6-dinitrotoluene. Trinitrotoluene + 2 NADH + 2 H+ <=> 2-Hydroxylamino-4,6-dinitrotoluene + 2 NAD+ + H2O (R08042, EC 1.-.-.-). Catalysed by N-ethylmaleimide reductase: SPYCA_2949.
